Fatty acid elongation (even-chain) in Homo sapiens
Subsystem of HMR2 (ImNotaGit/MTA), a genome-scale metabolic model of Homo sapiens. It holds 20 reactions and 15 genes.

1. Very-Long-Chain 3-Oxoacyl Coenzyme A Synthase, EC 2.3.1.199
   malonyl-CoA + palmitoyl-CoA => 3-oxooctadecanoyl-CoA + CO2 + CoA  (cytosol)
   Genes: ELOVL5 or ELOVL1 or ELOVL4 or ELOVL3 or ELOVL7 or ELOVL6 or ELOVL2

2. HMR_2191, EC 1.1.1.330
   3-oxooctadecanoyl-CoA + H+ + NADPH => 3-hydroxyoctadecanoyl-CoA + NADP+  (cytosol)
   Genes: HSD17B12

3. Very-Long-Chain (3R)-3-Hydroxyacyl Coenzyme A Dehydratase, EC 4.2.1.134
   3-hydroxyoctadecanoyl-CoA => (2E)-octadecenoyl-CoA + H2O  (cytosol)
   Genes: HACD3 or HIGD2A or HACD1 or HACD4 or HACD2

4. HMR_2194, EC 1.3.1.93
   (2E)-octadecenoyl-CoA + H+ + NADPH => NADP+ + stearoyl-CoA  (cytosol)
   Genes: TECR or TECRL

5. HMR_2201, EC 2.3.1.199
   malonyl-CoA + stearoyl-CoA => 3-oxoeicosanoyl-CoA + CO2 + CoA  (cytosol)
   Genes: ELOVL5 or ELOVL1 or ELOVL4 or ELOVL3 or ELOVL7 or ELOVL6 or ELOVL2

6. HMR_2202, EC 1.1.1.330
   3-oxoeicosanoyl-CoA + H+ + NADPH => 3-hydroxyeicosanoyl-CoA + NADP+  (cytosol)
   Genes: HSD17B12

7. HMR_2203, EC 4.2.1.134
   3-hydroxyeicosanoyl-CoA => (2E)-eicosenoyl-CoA + H2O  (cytosol)
   Genes: HACD3 or HIGD2A or HACD1 or HACD4 or HACD2

8. HMR_2204, EC 1.3.1.93
   (2E)-eicosenoyl-CoA + H+ + NADPH => eicosanoyl-CoA + NADP+  (cytosol)
   Genes: TECR or TECRL

9. HMR_2205, EC 2.3.1.199
   eicosanoyl-CoA + malonyl-CoA => 3-oxodocosanoyl-CoA + CO2 + CoA  (cytosol)
   Genes: ELOVL5 or ELOVL1 or ELOVL4 or ELOVL3 or ELOVL7 or ELOVL6 or ELOVL2

10. HMR_2208, EC 1.1.1.330
   3-oxodocosanoyl-CoA + H+ + NADPH => 3-hydroxydocosanoyl-CoA + NADP+  (cytosol)
   Genes: HSD17B12

11. HMR_2209, EC 4.2.1.134
   3-hydroxydocosanoyl-CoA => (2E)-docosenoyl-CoA + H2O  (cytosol)
   Genes: HACD3 or HIGD2A or HACD1 or HACD4 or HACD2

12. Very-Long-Chain Enoyl Coenzyme A Reductase, EC 1.3.1.93
   (2E)-docosenoyl-CoA + H+ + NADPH => docosanoyl-CoA + NADP+  (cytosol)
   Genes: TECR or TECRL

13. Very-Long-Chain 3-Oxoacyl Coenzyme A Synthase, EC 2.3.1.199
   docosanoyl-CoA + malonyl-CoA => 3-oxotetracosanoyl-CoA + CO2 + CoA  (cytosol)
   Genes: ELOVL5 or ELOVL1 or ELOVL4 or ELOVL3 or ELOVL7 or ELOVL6 or ELOVL2

14. HMR_2212, EC 1.1.1.330
   3-oxotetracosanoyl-CoA + H+ + NADPH => 3-hydroxytetracosanoyl-CoA + NADP+  (cytosol)
   Genes: HSD17B12

15. HMR_2213, EC 4.2.1.134
   3-hydroxytetracosanoyl-CoA => (2E)-tetracosenoyl-CoA + H2O  (cytosol)
   Genes: HACD3 or HIGD2A or HACD1 or HACD4 or HACD2

16. HMR_2214, EC 1.3.1.93
   (2E)-tetracosenoyl-CoA + H+ + NADPH => NADP+ + tetracosanoyl-CoA  (cytosol)
   Genes: TECR or TECRL

17. Very-Long-Chain 3-Oxoacyl Coenzyme A Synthase, EC 2.3.1.199
   malonyl-CoA + tetracosanoyl-CoA => 3-oxohexacosanoyl-CoA + CO2 + CoA  (cytosol)
   Genes: ELOVL5 or ELOVL1 or ELOVL4 or ELOVL3 or ELOVL7 or ELOVL6 or ELOVL2

18. Very-Long-Chain 3-Oxoacyl Coenzyme A Reductase, EC 1.1.1.330
   3-oxohexacosanoyl-CoA + H+ + NADPH => 3-hydroxyhexacosanoyl-CoA + NADP+  (cytosol)
   Genes: HSD17B12

19. Very-Long-Chain (3R)-3-Hydroxyacyl Coenzyme A Dehydratase, EC 4.2.1.134
   3-hydroxyhexacosanoyl-CoA => (2E)-hexacosenoyl-CoA + H2O  (cytosol)
   Genes: HACD3 or HIGD2A or HACD1 or HACD4 or HACD2

20. Very-Long-Chain Enoyl Coenzyme A Reductase, EC 1.3.1.93
   (2E)-hexacosenoyl-CoA + H+ + NADPH => hexacosanoyl-CoA + NADP+  (cytosol)
   Genes: TECR or TECRL